A KEGG organism pathway
Organism: Staphylococcus schleiferi 1360-13 (Prokaryotes > Bacteria > Bacilli > Staphylococcus)
Projected from a reference pathway through KEGG orthologs, so not all of it need apply to this organism.

[Reactions]
  Hydrogen sulfide => L-Cysteine. O-Acetyl-L-serine + Hydrogen sulfide <=> L-Cysteine + Acetate (R00897, EC 2.5.1.47). Catalysed by cysteine synthase: LH95_10760.

[Other genes on the map]
  LH95_00770: DoxX family protein [K16937; EC 1.8.5.2]
  LH95_01300: DoxX family protein [K16937; EC 1.8.5.2]

The pathway described above: Sulfur cycle - Staphylococcus schleiferi 1360-13
KEGG pathway ssch01320
Class: Pathway map

[Modules complete in this genome]
  Cysteine biosynthesis, serine => cysteine (M00021)
